Riboflavin metabolism in an organism or community that the file does not name
Subsystem of SRR9274695.asm1 (Gibbons-Lab/2021_microbiome_course_data), a genome-scale metabolic model of an organism or community that the file does not name. It holds 3 reactions and 4 genes.
The model file names no subsystems; reactions are grouped by the subsystem or pathway that their identifiers have in BiGG, VMH, KEGG or MetaCyc, so a group may be only a fragment of its pathway.

1. Acid phosphatase (FMN) (ACP1_FMN), EC 3.1.3.102, 3.1.3.2
   FMN C17H19N4O9P + H2O -> Phosphate + Riboflavin C17H20N4O6  (cytosol)
   Genes: k141_124_13 or k141_247_53

2. GTP cyclohydrolase II (GTPCII)
   GTP + 3 H2O -> 2 5 Diamino 6 hydroxy 4 5 phosphoribosylamino pyrimidine + Formate + 2 H+ + Diphosphate  (cytosol)
   Genes: k141_175_16

3. Diaminohydroxyphosphoribosylaminopyrimidine deaminase (DHPPDA)
   2 5 Diamino 6 hydroxy 4 5 phosphoribosylamino pyrimidine + H2O + H+ -> 5-Amino-6-(5'-phosphoribosylamino)uracil + Ammonium  (cytosol)
   Genes: k141_22_48

Genes: k141_124_13, k141_247_53, k141_22_48, k141_175_16